Nucleotide Metabolism in an organism or community that the file does not name
Subsystem of lane121s003972_shovill (franciscozorrilla/soil_auxo), a genome-scale metabolic model of an organism or community that the file does not name. It holds 4 reactions and 4 genes.
The model file names no subsystems; reactions are grouped by the subsystem or pathway that their identifiers have in BiGG, VMH, KEGG or MetaCyc, so a group may be only a fragment of its pathway.

reaction | equation | compartment | EC | gene rule | PMID
ADK2: Adenylate kinase (Inorganic triphosphate) | AMP + Inorganic triphosphate <-> ADP + Diphosphate | cytosol | 2.7.4.3 | contig00009_54 | -
CMPDAi: CMP deaminase | CMP + H2O + H+ -> Ammonium + UMP | cytosol | 3.5.4.12 | contig00002_555 | -
CTPS1: CTP synthase  NH3 | ATP + Ammonium + UTP -> ADP + CTP + 2 H+ + Phosphate | cytosol | 6.3.4.2 | contig00001_643 | -
MCSNAH: 5-Methylcytosine aminohydrolase | 5-Methylcytosine + H2O + H+ -> Ammonium + Thymine | cytosol | 3.5.4.1 | contig00011_6 | -

Genes: contig00009_54, contig00002_555, contig00001_643, contig00011_6